EMBL GEMs Hungatella hathewayi DSM 13479: Pentose phosphate pathway
Organism: Hungatella hathewayi DSM 13479
13 reactions and 25 genes.
The model file names no subsystems; reactions are grouped by the subsystem or pathway that their identifiers have in BiGG, VMH, KEGG or MetaCyc, so a group may be only a fragment of its pathway.

- 2-Dehydro-3-deoxy-D-gluconate 6-phosphate => Glyceraldehyde 3-phosphate + Pyruvate in the cytosol. 2-dehydro-3-deoxy-phosphogluconate aldolase (EC 4.1.2.55), encoded by NQ487_RS04790 [WP_006770790_1] or WP_006773385.1 or NQ487_RS18745 [WP_006776141_1].
- Glyceraldehyde 3-phosphate + Sedoheptulose 7-phosphate <=> D-Erythrose 4-phosphate + D-Fructose 6-phosphate in the cytosol. Transaldolase (EC 2.2.1.2), encoded by fsa [WP_006774359_1].
- Sedoheptulose 1,7-bisphosphate <=> Dihydroxyacetone phosphate + D-Erythrose 4-phosphate in the cytosol. Sedoheptulose 1,7-bisphosphate D-glyceraldehyde-3-phosphate-lyase (EC 4.1.2.13), encoded by NQ487_RS00340 [WP_022030035_1] or NQ487_RS22280 [WP_039891865_1].
- D-Erythrose 4-phosphate + D-Xylulose 5-phosphate <=> D-Fructose 6-phosphate + Glyceraldehyde 3-phosphate in the cytosol. Transketolase (EC 2.2.1.1), encoded by tkt [WP_006771826_1] or (NQ487_RS11070 [WP_006774358_1] and WP_039891902.1) or (NQ487_RS06165 [WP_006774465_1] and NQ487_RS06160 [WP_006774466_1]) or (WP_080552266.1 and WP_085952157.1).
- Alpha-D-Ribose 5-phosphate + D-Xylulose 5-phosphate <=> Glyceraldehyde 3-phosphate + Sedoheptulose 7-phosphate in the cytosol. Transketolase (EC 2.2.1.1), encoded by tkt [WP_006771826_1] or (NQ487_RS11070 [WP_006774358_1] and WP_039891902.1) or (NQ487_RS06165 [WP_006774465_1] and NQ487_RS06160 [WP_006774466_1]) or (WP_080552266.1 and WP_085952157.1).
- ATP + Sedoheptulose 7-phosphate => ADP + H+ + Sedoheptulose 1,7-bisphosphate in the cytosol. Phosphofructokinase (s7p) (EC 2.7.1.11), encoded by WP_006772797.1 or NQ487_RS22235 [WP_006774259_1].
- D-Glucose 6-phosphate + NADP+ <=> 6-phospho-D-glucono-1,5-lactone + H+ + NADPH in the cytosol. Glucose 6-phosphate dehydrogenase (EC 1.1.1.49), encoded by zwf [WP_006773625_1].
- 6-phospho-D-glucono-1,5-lactone + H2O => 6-Phospho-D-gluconate + H+ in the cytosol. 6-phosphogluconolactonase (EC 3.1.1.31), encoded by NQ487_RS28220 [WP_006770990_1] or NQ487_RS29650 [WP_006771417_1].
- 6-Phospho-D-gluconate + NADP+ => CO2 + NADPH + D-Ribulose 5-phosphate in the cytosol. Phosphogluconate dehydrogenase (EC 1.1.1.44), encoded by gnd [WP_006773624_1].
- D-Ribulose 5-phosphate <=> D-Xylulose 5-phosphate in the cytosol. Ribulose 5-phosphate 3-epimerase (EC 5.1.3.1), encoded by NQ487_RS08295 [WP_006773252_1] or NQ487_RS07265 [WP_006774243_1] or WP_039892701.1.
- Alpha-D-Ribose 5-phosphate <=> D-Ribulose 5-phosphate in the cytosol. Ribose-5-phosphate isomerase (EC 5.3.1.6), encoded by rpiB [WP_006770992_1] or rpiB [WP_006773077_1] or WP_006773626.1 or rpiB [WP_006774245_1].
- D-Glucose 6-phosphate <=> Beta D glucose 6 phosphate in the cytosol. Glucose 6 phosphate isomerase (EC 5.3.1.9), encoded by NQ487_RS00385 [WP_039890854_1].
- NADP+ + Beta D glucose 6 phosphate => 6-phospho-D-glucono-1,5-lactone + H+ + NADPH in the cytosol. Beta-D-Glucose-6-phosphate NADP+ 1-oxoreductase (EC 1.1.1.49), encoded by zwf [WP_006773625_1].

Genes: NQ487_RS04790, WP_006773385.1, NQ487_RS18745, NQ487_RS00340, NQ487_RS22280, zwf, NQ487_RS00385, gnd, WP_006772797.1, NQ487_RS22235, NQ487_RS28220, NQ487_RS29650, NQ487_RS08295, NQ487_RS07265, WP_039892701.1, rpiB, WP_006773626.1, fsa, tkt, NQ487_RS11070, WP_039891902.1, NQ487_RS06165, NQ487_RS06160, WP_080552266.1, WP_085952157.1